SRR9220508.asm1 (Gibbons-Lab/2021_microbiome_course_data): Glycine and Serine Metabolism
Organism: an organism or community that the file does not name
17 reactions and 29 genes.
The model file names no subsystems; reactions are grouped by the subsystem or pathway that their identifiers have in BiGG, VMH, KEGG or MetaCyc, so a group may be only a fragment of its pathway.

reaction | equation | compartment | EC | gene rule | PMID
4HTHRA: 4-hydroxy-L-threonine aldolase | 4-Hydroxy-L-threonine ⇌ Glycolaldehyde + Glycine | cytosol | - | k141_107_13 | -
GHMT2r: Glycine hydroxymethyltransferase, reversible | L-Serine + 5,6,7,8-Tetrahydrofolate ⇌ Glycine + H2O + 5,10-Methylenetetrahydrofolate | cytosol | 2.1.2.1 | k141_138_104 or k141_90_35 | -
GLYAT: Glycine C-acetyltransferase | Acetyl-CoA + Glycine ⇌ L-2-Amino-3-oxobutanoate + CoA | cytosol | 2.3.1.29, 2.3.1.37 | k141_108_76 | -
AHGDx: (S)-alpha-hydroxyglutarate dehydrogenase | (S)-2-Hydroxyglutarate + NAD+ ⇌ 2-Oxoglutarate + H+ + NADH | cytosol | 1.1.1.272, 1.1.1.399 | k141_80_244 | -
DSERDHr: D-serine dehydrogenase | NADP+ + D-Serine ⇌ 2-Aminomalonate semialdehyde + H+ + NADPH | cytosol | - | k141_71_8 | -
LSERDHr: L-serine dehydrogenase | NADP+ + L-Serine ⇌ 2-Aminomalonate semialdehyde + H+ + NADPH | cytosol | 1.1.1.276 | k141_71_8 | -
GLYCK2: Glycerate kinase | ATP + (R)-Glycerate → D-Glycerate 2-phosphate + ADP + H+ | cytosol | 2.7.1.165, 2.7.1.31 | k141_62_22 or k141_80_394 or k141_80_8 | -
HSDxi: Homoserine dehydrogenase  NADH   irreversible | L-Aspartate 4-semialdehyde + H+ + NADH → L-Homoserine + NAD+ | cytosol | 1.1.1.3 | k141_79_73 | -
PGCD: Phosphoglycerate dehydrogenase | 3-Phospho-D-glycerate + NAD+ → 3-Phosphohydroxypyruvate + H+ + NADH | cytosol | 1.1.1.95 | k141_136_116 or k141_150_50 or k141_80_244 | -
PSERT: Phosphoserine transaminase | 3-Phosphohydroxypyruvate + L-Glutamate → 2-Oxoglutarate + O-Phospho-L-serine | cytosol | 2.6.1.52 | k141_166_12 | -
PSP_L: Phosphoserine phosphatase (L-serine) | H2O + O-Phospho-L-serine → Phosphate + L-Serine | cytosol | 3.1.3.3 | k141_129_159 or k141_30_140 | -
SERD_L: L-serine deaminase | L-Serine → Ammonium + Pyruvate | cytosol | 4.3.1.15, 4.3.1.17, 4.3.1.19 | k141_104_25 or k141_132_48 or k141_65_183 or k141_80_12 or k141_80_17 or k141_80_371 or (k141_65_183 and k141_80_371) | -
PSP_Lpp: Phospho-L-serine phosphatase (periplasmic) | H2O + O-Phospho-L-serine → Phosphate + L-Serine | periplasm | 3.1.3.3 | k141_167_113 or k141_76_50 | -
SARCOX: Sarcosine oxidase | H2O + O2 + Sarcosine → Formaldehyde + Glycine + Hydrogen peroxide | cytosol | 1.5.3.1 | k141_86_27 or k141_90_32 | -
SERD_D: D-serine deaminase | D-Serine → Ammonium + Pyruvate | cytosol | 4.3.1.18 | k141_136_84 or k141_65_183 | -
SHGO: S-2-hydroxyglutarate oxidase | (S)-2-Hydroxyglutarate + O2 → 2-Oxoglutarate + Hydrogen peroxide | cytosol | - | k141_80_508 | -
THRD: L-threonine dehydrogenase | NAD+ + L-Threonine → L-2-Amino-3-oxobutanoate + H+ + NADH | cytosol | 1.1.1.103 | k141_108_77 or k141_150_13 | -

Genes: k141_107_13, k141_80_244, k141_71_8, k141_138_104, k141_90_35, k141_108_76, k141_62_22, k141_80_394, k141_80_8, k141_79_73, k141_136_116, k141_150_50, k141_166_12, k141_129_159, k141_30_140, k141_167_113, k141_76_50, k141_86_27, k141_90_32, k141_136_84, k141_65_183, k141_104_25, k141_132_48, k141_80_12, k141_80_17, k141_80_371, k141_80_508, k141_108_77, k141_150_13